Nitrogen metabolism in Bacteroides thetaiotaomicron VPI 5482
Subsystem of EMBL GEMs Bacteroides thetaiotaomicron VPI 5482, a genome-scale metabolic model of Bacteroides thetaiotaomicron VPI 5482. It holds 6 reactions and 7 genes.
The model file names no subsystems; reactions are grouped by the subsystem or pathway that their identifiers have in BiGG, VMH, KEGG or MetaCyc, so a group may be only a fragment of its pathway.

1. Agmatine deaminase, EC 3.5.3.12
   Agmatine + H2O -> H+ + Ammonium + N-Carbamoylputrescine  (cytosol)
   Genes: NP_809789.1

2. N-carbamoylputrescine amidohydrolase
   2 H+ + 2 H2O + N-Carbamoylputrescine -> Bicarbonate + Ammonium + Putrescine  (cytosol)
   Genes: NP_809788.1

3. Allantoinase, EC 3.5.2.5
   Allantoin + H2O -> Allantoate + H+  (cytosol)
   Genes: NP_809163.1

4. GLYCL 2, EC 2.1.2.10
   CO2 + 5,10-Methylenetetrahydrofolate + Nicotinamide adenine dinucleotide - reduced + Ammonium -> Glycine + Nicotinamide adenine dinucleotide + 5,6,7,8-Tetrahydrofolate  (cytosol)
   Genes: NP_813495.1

5. Nitric oxide reductase (rubredoxin)
   2 H+ + 2 Nitric oxide + 2 Rubredoxin reduced -> H2O + Nitrous oxide + 2 Rubredoxin oxidized  (cytosol)
   Genes: (NP_809129.1 and NP_813037.1) or (NP_811452.1 and NP_813037.1)

6. Ureidoglycolate hydrolase, EC 3.5.3.19
   2 H+ + H2O + (-)-Ureidoglycolate -> CO2 + Glyoxylate + 2 Ammonium  (cytosol)